Aphanizomenon_flos-aquae_NIES-81_net_KBase_model (jackmeersman/ComputationalBiologyResearch): Glycolysis / Gluconeogenesis
Organism: an organism or community that the file does not name
19 reactions and 30 genes.
The model file names no subsystems; reactions are grouped by the subsystem or pathway that their identifiers have in BiGG, VMH, KEGG or MetaCyc, so a group may be only a fragment of its pathway.

1. ITP oxaloacetate carboxy lyase adding ITP phosphoenolpyruvate forming (rxn00519_c0), EC 4.1.1.32
   Oxaloacetate + ITP <=> CO2 + Phosphoenolpyruvate + IDP  (cytosol_0)
   Genes: kb|g.215706.CDS.5384

2. ATP pyruvate 2 O phosphotransferase (rxn00148_c0), EC 2.7.1.40
   ATP + Pyruvate <=> ADP + Phosphoenolpyruvate + H+  (cytosol_0)
   Genes: kb|g.215706.CDS.5403 or kb|g.215706.CDS.4451

3. 2 phospho D glycerate hydro lyase phosphoenolpyruvate forming (rxn00459_c0), EC 4.2.1.11
   2-Phospho-D-glycerate <=> H2O + Phosphoenolpyruvate  (cytosol_0)
   Genes: ((kb|g.215706.CDS.830 or kb|g.215706.CDS.706 or kb|g.215706.CDS.729)) or ((kb|g.215706.CDS.2461))

4. Acetaldehyde:NAD+ oxidoreductase (rxn00506_c0), EC 1.2.1.3, 1.2.1.5
   H2O + NAD + Acetaldehyde => NADH + Acetate + 2 H+  (cytosol_0)
   Genes: kb|g.215706.CDS.2035 or kb|g.215706.CDS.5270

5. Acetate:CoA ligase (AMP-forming) (rxn00175_c0), EC 6.2.1.1
   ATP + CoA + Acetate <=> PPi + AMP + Acetyl-CoA + H+  (cytosol_0)
   Genes: kb|g.215706.CDS.2259

6. acetyl-CoA:enzyme N6-(dihydrolipoyl)lysine S-acetyltransferase (rxn01871_c0), EC 2.3.1.12
   Acetyl-CoA + Dihydrolipoamide <=> CoA + S-Acetyldihydrolipoamide  (cytosol_0)
   Genes: kb|g.215706.CDS.4141

7. 2-(alpha-Hydroxyethyl)thiamine diphosphate:lipoamide (rxn02342_c0), EC 1.2.4.1
   Lipoamide + 2-Hydroxyethyl-ThPP <=> TPP + S-Acetyldihydrolipoamide  (cytosol_0)
   Genes: (kb|g.215706.CDS.4614) and (kb|g.215706.CDS.5104)

8. pyruvate thiamin diphosphate acetaldehydetransferase decarboxylating (rxn00011_c0), EC 1.2.4.1, 2.2.1.6, 4.1.1.1
   Pyruvate + TPP + H+ => CO2 + 2-Hydroxyethyl-ThPP  (cytosol_0)
   Genes: ((kb|g.215706.CDS.3139) and (kb|g.215706.CDS.1866)) or ((kb|g.215706.CDS.5104) and (kb|g.215706.CDS.4614))

9. GTP oxaloacetate carboxy lyase adding GTPphosphoenolpyruvate forming (rxn00305_c0), EC 4.1.1.32
   Oxaloacetate + GTP => CO2 + GDP + Phosphoenolpyruvate  (cytosol_0)
   Genes: kb|g.215706.CDS.5384

10. ATP beta D glucose 6 phosphotransferase (rxn01169_c0), EC 2.7.1.1, 2.7.1.2
   ATP + beta-D-Glucose <=> ADP + H+ + beta-D-Glucose 6-phosphate  (cytosol_0)
   Genes: kb|g.215706.CDS.837 or kb|g.215706.CDS.1122

11. beta-D-Glucose 6-phosphate ketol-isomerase (rxn02380_c0), EC 5.3.1.9
   beta-D-Glucose 6-phosphate <=> D-fructose-6-phosphate  (cytosol_0)
   Genes: kb|g.215706.CDS.3873 or kb|g.215706.CDS.3404

12. alpha-D-Glucose 6-phosphate ketol-isomerase (rxn01977_c0), EC 5.1.3.15, 5.3.1.9
   D-glucose-6-phosphate <=> beta-D-Glucose 6-phosphate  (cytosol_0)
   Genes: kb|g.215706.CDS.3404 or kb|g.215706.CDS.3873

13. 2-Phospho-D-glycerate 2,3-phosphomutase (rxn01106_c0), EC 5.4.2.1, 5.4.2.11, 5.4.2.12
   2-Phospho-D-glycerate <=> 3-Phosphoglycerate  (cytosol_0)
   Genes: ((kb|g.215706.CDS.1129)) or ((kb|g.215706.CDS.3872))

14. ATP:3-phospho-D-glycerate 1-phosphotransferase (rxn01100_c0), EC 2.7.2.3
   ATP + 3-Phosphoglycerate <=> ADP + 1,3-Bisphospho-D-glycerate  (cytosol_0)
   Genes: kb|g.215706.CDS.4979

15. D-Glyceraldehyde-3-phosphate:NAD+ oxidoreductase(phosphorylating) (rxn00781_c0), EC 1.2.1.12, 1.2.1.59
   NAD + Phosphate + Glyceraldehyde3-phosphate <=> NADH + H+ + 1,3-Bisphospho-D-glycerate  (cytosol_0)
   Genes: kb|g.215706.CDS.5479 or kb|g.215706.CDS.4660

16. 3 phospho D glycerate 1 2 phosphomutase (rxn01216_c0), EC 5.4.2.1, 5.4.2.4
   H+ + 1,3-Bisphospho-D-glycerate <=> DPG  (cytosol_0)
   Genes: kb|g.215706.CDS.3405 or kb|g.215706.CDS.1074

17. D-Glyceraldehyde-3-phosphate:NADP+ oxidoreductase(phosphorylating) (rxn00782_c0), EC 1.2.1.13, 1.2.1.59
   NADPH + H+ + 1,3-Bisphospho-D-glycerate => NADP + Phosphate + Glyceraldehyde3-phosphate  (cytosol_0)
   Genes: ((kb|g.215706.CDS.4729)) or ((kb|g.215706.CDS.4575))

18. D glyceraldehyde 3 phosphate aldose ketose isomerase (rxn00747_c0), EC 5.3.1.1
   Glyceraldehyde3-phosphate <=> Glycerone-phosphate  (cytosol_0)
   Genes: kb|g.215706.CDS.565

19. alpha-D-Glucose 1-phosphate 1,6-phosphomutase (rxn00704_c0), EC 5.4.2.2, 5.4.2.5
   Glucose-1-phosphate <=> D-glucose-6-phosphate  (cytosol_0)
   Genes: ((kb|g.215706.CDS.1074)) or ((kb|g.215706.CDS.3686))

Genes: kb|g.215706.CDS.4614, kb|g.215706.CDS.5104, kb|g.215706.CDS.5384, kb|g.215706.CDS.5403, kb|g.215706.CDS.4451, kb|g.215706.CDS.5479, kb|g.215706.CDS.4660, kb|g.215706.CDS.2035, kb|g.215706.CDS.5270, kb|g.215706.CDS.3873, kb|g.215706.CDS.3404, kb|g.215706.CDS.565, kb|g.215706.CDS.4141, kb|g.215706.CDS.837, kb|g.215706.CDS.1122, kb|g.215706.CDS.4979, kb|g.215706.CDS.1129, kb|g.215706.CDS.3872, kb|g.215706.CDS.3139, kb|g.215706.CDS.1866, kb|g.215706.CDS.830, kb|g.215706.CDS.706, kb|g.215706.CDS.729, kb|g.215706.CDS.2461, kb|g.215706.CDS.2259, kb|g.215706.CDS.3405, kb|g.215706.CDS.1074, kb|g.215706.CDS.4729, kb|g.215706.CDS.4575, kb|g.215706.CDS.3686